Two-component system - Pseudomonas syringae pv. syringae B728a
KEGG pathway psb02020
Organism: Pseudomonas syringae pv. syringae B728a (Prokaryotes > Bacteria > other Gammaproteobacteria > Pseudomonas)
Projected from a reference pathway through KEGG orthologs, so not all of it need apply to this organism.
Class: Environmental Information Processing > Signal transduction

Two-component signal transduction systems enable bacteria to sense, respond, and adapt to changes in their environment or in their intracellular state. Each two-component system consists of a sensor protein-histidine kinase (HK) and a response regulator (RR). In the prototypical two-component pathway, the sensor HK phosphorylates its own conserved His residue in response to a signal(s) in the environment. Subsequently, the phosphoryl group of HK is transferred onto a specific Asp residue on the RR. The activated RR can then effect changes in cellular physiology, often by regulating gene expression. Two-component pathways thus often enable cells to sense and respond to stimuli by inducing changes in transcription.

## Interactions and regulation (reference wiring, genes placed by orthology)
* Orthophosphate is linked to Psyr_5033 [phoR] (relation type not given).
* Psyr_5033 [phoR] activates Psyr_5032 [phoB] by phosphorylation.
* Magnesium cation is linked to Psyr_3708 [phoQ] (relation type not given).
* Psyr_3708 [phoQ] activates Psyr_3709 [phoP] by phosphorylation.
* Polymyxin B is linked to Psyr_3708 [phoQ] (relation type not given).
* Potassium cation is linked to Psyr_0259 [envZ] (relation type not given).
* Psyr_0259 [envZ] activates Psyr_0258 [ompR] by phosphorylation.
* Psyr_3715 [rstB] activates Psyr_3716 [rstA] by phosphorylation.
* Psyr_3698 [barA] activates Psyr_2897 [uvrY] by phosphorylation.
* Copper is linked to Psyr_1126 [cusS] group (Psyr_1126 [cusS], Psyr_1498 [cusS], Psyr_3375 [cusS], Psyr_4799 [cusS]) (relation type not given).
* Psyr_1126 [cusS] group activates Psyr_1497 [cusR] by phosphorylation.
* Psyr_2867 [baeS] activates Psyr_2868 [baeR] by phosphorylation.
* Psyr_2868 [baeR] represses expression of Psyr_2482 [mdtA], Psyr_2483 [mdtB] and Psyr_2484 [mdtC].
* L-Noradrenaline/L-Adrenaline activates Psyr_3512 [qseC].
* Psyr_3512 [qseC] activates Psyr_3511 [qseB] by phosphorylation.
* Psyr_3511 [qseB] induces expression of Psyr_3466 [fliC], Psyr_3437 [fliA] and Psyr_0561 [motA]/Psyr_3432 [motA].
* Potassium cation activates Psyr_2050 [kdpD].
* Psyr_2050 [kdpD] activates Psyr_2051 [kdpE] by phosphorylation.
* Psyr_2051 [kdpE] induces expression of Psyr_2047 [kdpA], Psyr_2048 [kdpB], Psyr_2049 [kdpC] and Psyr_2046 [kdpF].
* Psyr_3964 [tctE] activates Psyr_3965 [tctD] by phosphorylation.
* Psyr_3965 [tctD] induces expression of Psyr_3968 [tctA], Psyr_3967 [tctB] and Psyr_3966 [tctC].
* Psyr_4373 [pprA] activates Psyr_4376 [pprB] by phosphorylation.
* Psyr_4376 [pprB] induces expression of Psyr_2038 [fimC]/Psyr_1133 [fimD]/Psyr_2037 [fimD], Psyr_4389 [flp] and Psyr_4390 [cpaB] group (Psyr_4390 [cpaB], Psyr_4391 [cpaC], Psyr_4392 [cpaE], Psyr_4393 [cpaF], Psyr_4394 [tadB], Psyr_4395 [tadC], Psyr_4396 [tadD], Psyr_4372 [tadG]).
* Nitrogen is linked to Psyr_4821 [glnL] (relation type not given).
* Psyr_4821 [glnL] activates Psyr_4822 [glnG] by phosphorylation.
* Psyr_4822 [glnG] induces expression of Psyr_2273 [glnA] group (Psyr_2273 [glnA], Psyr_3492 [glnA], Psyr_4817 [glnA], Psyr_4867 [glnA], Psyr_4868 [glnA]).
* Succinate/(S)-Malate/L-Aspartate is linked to Psyr_3994 [dctB]/Psyr_4937 [dctB] (relation type not given).
* Psyr_0723 [pilS] activates the complex of Psyr_0722 [pilR] + Psyr_4147 [rpoN] by phosphorylation.
* The complex of Psyr_0722 [pilR] + Psyr_4147 [rpoN] induces expression of Psyr_0799 [pilA].
* Psyr_0264 [kinB] activates Psyr_0263 [algB] by phosphorylation.
* Psyr_0263 [algB] induces expression of Psyr_1063 [algD].
* L-Noradrenaline/L-Adrenaline is linked to Psyr_3512 [qseC] (relation type not given).
* The complex of Psyr_0491 [pilJ] + Psyr_0492 [chpA] + Psyr_0490 [pilI] activates Psyr_0488 [pilG] and Psyr_0489 [pilH] by phosphorylation.
* The complex of Psyr_0786 [cheA]/Psyr_3434 [cheA] + Psyr_0871 [mcp] group (Psyr_0871 [mcp], Psyr_2241 [mcp], Psyr_2356 [mcp], Psyr_2634 [mcp], Psyr_2682 [mcp], Psyr_4218 [mcp]) + Psyr_0784 [cheW] activates Psyr_0788 [cheY] and Psyr_0781 [cheB]/Psyr_2447 [cheB]/Psyr_3433 [cheB] by phosphorylation.
* Psyr_0781 [cheB]/Psyr_2447 [cheB]/Psyr_3433 [cheB] inhibits Psyr_0871 [mcp] group by demethylation.
* Psyr_0783 [cheR]/Psyr_2446 [cheR]/Psyr_3485 [cheR] activates Psyr_0871 [mcp] group by methylation.
* The complex of Psyr_1303 [wspA] + Psyr_1304 [wspB]/Psyr_1306 [wspD] + Psyr_1307 [wspE] activates Psyr_1309 [wspR] and Psyr_1308 [wspF] by phosphorylation.
* Psyr_1308 [wspF] inhibits Psyr_1303 [wspA] by demethylation.
* Psyr_1309 [wspR] is linked to 3',5'-Cyclic diGMP (relation type not given).
* Psyr_1305 [wspC] activates Psyr_1303 [wspA] by methylation.
* Psyr_0064 [algZ] activates Psyr_0063 [algR] by phosphorylation.
* Psyr_0063 [algR] induces expression of Psyr_1063 [algD].
* Psyr_3461 [flrA] induces expression of Psyr_3460 [flrB].
* Psyr_3460 [flrB] activates Psyr_3459 [flrC] by phosphorylation.
* Psyr_4147 [rpoN] induces expression of Psyr_3460 [flrB].
* Psyr_4147 [rpoN] induces expression of Psyr_3912 [aauS].
* Psyr_3912 [aauS] activates Psyr_3913 [aauR] by phosphorylation.
* Psyr_3913 [aauR] induces expression of Psyr_3911 [gltL], Psyr_3910 [gltK], Psyr_3909 [gltJ] and Psyr_2170 [gltI]/Psyr_3908 [gltI].
* L-Glutamate is linked to Psyr_3912 [aauS] (relation type not given).
* Psyr_4231 [regB] activates Psyr_4230 [regA] by phosphorylation.
* Psyr_4230 [regA] induces expression of Psyr_1880 [CYC], Psyr_3413 [ccoN], Psyr_3414 [ccoO], Psyr_3415 [ccoQ], Psyr_3416 [ccoP], Psyr_4282 [cydA] and Psyr_4281 [cydB].
* Psyr_3612 [sagS] activates Psyr_3450 [hptB] by phosphorylation.
* Psyr_3450 [hptB] activates Psyr_3451 [hsbR] by phosphorylation.
* Psyr_3451 [hsbR] inhibits Psyr_3452 [hsbA] by phosphorylation.
* Psyr_3452 [hsbA] inhibits Psyr_3488 [flgM].
* Psyr_3488 [flgM] inhibits Psyr_3437 [fliA].
* Psyr_2021 [two-component system, sensor histidine kinase] activates Psyr_3450 [hptB] by phosphorylation.

## Genes
* Psyr_1561: NAD-dependent malic enzyme [K00027; EC 1.1.1.38]
* Psyr_1063: GDP-mannose 6-dehydrogenase [K00066; EC 1.1.1.132]
* Psyr_3413: Cytochrome c oxidase cbb3-type, subunit I [K00404; EC 7.1.1.9]
* Psyr_3414: cytochrome c oxidase cbb3-type subunit II [K00405]
* Psyr_3416: cytochrome c oxidase cbb3-type subunit III [K00406]
* Psyr_3415: cytochrome c oxidase cbb3-type subunit IV [K00407]
* Psyr_4282: cytochrome bd quinol oxidase subunit 1 apoprotein [K00425; EC 7.1.1.7]
* Psyr_4281: cytochrome bd quinol oxidase subunit 2 apoprotein [K00426; EC 7.1.1.7]
* Psyr_0783: MCP methyltransferase, CheR-type [K00575; EC 2.1.1.80]
* Psyr_2446: MCP methyltransferase, CheR-type [K00575; EC 2.1.1.80]
* Psyr_3485: MCP methyltransferase, CheR-type [K00575; EC 2.1.1.80]
* Psyr_0645: 3-ketoacyl-CoA thiolase [K00626; EC 2.3.1.9]
* Psyr_0824: acetyl-CoA acetyltransferase [K00626; EC 2.3.1.9]
* Psyr_2725: Thiolase [K00626; EC 2.3.1.9]
* Psyr_3031: Thiolase [K00626; EC 2.3.1.9]
* Psyr_0754: Levansucrase [K00692; EC 2.4.1.10]
* Psyr_2103: levansucrase [K00692; EC 2.4.1.10]
* Psyr_1341: Protein-P-II uridylyltransferase [K00990; EC 2.7.7.59]
* Psyr_0872: Alkaline phosphatase [K01113; EC 3.1.3.1]
* Psyr_4171: Twin-arginine translocation pathway signal [K01113; EC 3.1.3.1]
* Psyr_2292: glutaminase [K01425; EC 3.5.1.2]
* Psyr_3364: Beta-lactamase [K01467; EC 3.5.2.6]
* Psyr_2046: potassium-transporting ATPase KdpF subunit [K01545]
* Psyr_2047: potassium-transporting ATPase potassium-binding subunit [K01546]
* Psyr_2048: Haloacid dehalogenase-like hydrolase:E1-E2 ATPase-associated region [K01547; EC 7.2.2.6]
* Psyr_2049: potassium-transporting ATPase KdpC subunit [K01548]
* Psyr_1032: UDP-N-Acetylglucosamine 2-epimerase [K01791; EC 5.1.3.14]
* Psyr_2273: glutamate--ammonia ligase [K01915; EC 6.3.1.2]
* Psyr_3492: glutamate--ammonia ligase [K01915; EC 6.3.1.2]
* Psyr_4817: glutamine synthetase type I [K01915; EC 6.3.1.2]
* Psyr_4867: glutamate--ammonia ligase [K01915; EC 6.3.1.2]
* Psyr_4868: glutamate--ammonia ligase [K01915; EC 6.3.1.2]
* Psyr_3232: Polysaccharide export protein [K01991]
* Psyr_2475: phosphate ABC transporter substrate-binding protein, PhoT family [K02040]
* Psyr_3106: phosphate ABC transporter substrate-binding protein, PhoT family [K02040]
* Psyr_5041: phosphate ABC transporter substrate-binding protein, PhoT family [K02040]
* Psyr_3239: short-chain fatty acids transporter [K02106]
* Psyr_4390: pilus assembly protein CpaB [K02279]
* Psyr_4391: pilus assembly protein CpaC [K02280]
* Psyr_4392: pilus assembly protein CpaE [K02282]
* Psyr_4393: type II secretion system protein E [K02283; EC 7.4.2.8]
* Psyr_0001: chromosomal replication initiator protein [K02313]
* Psyr_3488: anti-sigma-28 factor, FlgM [K02398]
* Psyr_3437: RNA polymerase, sigma 28 subunit, SigD/FliA/WhiG [K02405]
* Psyr_3466: Flagellin, C-terminal:Flagellin, N-terminal [K02406]
* Psyr_0561: chemotaxis motA protein [K02556]
* Psyr_3432: MotA/TolQ/ExbB proton channel [K02556]
* Psyr_0799: type IV pilus assembly protein PilA [K02650]
* Psyr_4389: pilus assembly protein Flp/PilA [K02651]
* Psyr_0488: twitching motility two-component system response regulator PilG [K02657]
* Psyr_0489: twitching motility two-component system response regulator PilH [K02658]
* Psyr_0490: twitching motility protein PilI [K02659]
* Psyr_0491: twitching motility protein PilJ [K02660]
* Psyr_0722: two-component system, NtrC family, response regulator PilR [K02667]
* Psyr_0723: Sensor protein PilS [K02668; EC 2.7.13.3]
* Psyr_4147: RNA polymerase, sigma 54 subunit, RpoN/SigL [K03092]
* Psyr_0871: PAS [K03406]
* Psyr_2241: methyl-accepting chemotaxis sensory transducer [K03406]
* Psyr_2356: Histidine kinase, HAMP region:Bacterial chemotaxis sensory transducer [K03406]
* Psyr_2634: Histidine kinase, HAMP region:Bacterial chemotaxis sensory transducer [K03406]
* Psyr_2682: methyl-accepting chemotaxis sensory transducer [K03406]
* Psyr_4218: Histidine kinase, HAMP region:Bacterial chemotaxis sensory transducer [K03406]
* Psyr_0786: CheW-like protein:ATP-binding region, ATPase-like:Signal transducing histidine kinase, homodimeric:Hpt [K03407; EC 2.7.13.3]
* Psyr_3434: CheW-like protein:ATP-binding region, ATPase-like:Signal transducing histidine kinase, homodimeric:Hpt [K03407; EC 2.7.13.3]
* Psyr_0784: CheW-like protein [K03408]
* Psyr_0781: Protein-glutamate methylesterase [K03412; EC 3.1.1.61, 3.5.1.44]
* Psyr_2447: CheB methylesterase [K03412; EC 3.1.1.61, 3.5.1.44]
* Psyr_3433: Protein-glutamate methylesterase [K03412; EC 3.1.1.61, 3.5.1.44]
* Psyr_0788: Response regulator receiver [K03413]
* Psyr_3955: Peptidase S1, chymotrypsin:PDZ/DHR/GLGF [K04771; EC 3.4.21.107]
* Psyr_0492: chemosensory pili system protein ChpA (sensor histidine kinase/response regulator) [K06596]
* Psyr_0493: chemosensory pili system protein ChpC [K06598]
* Psyr_1810: Transthyretin [K07127; EC 3.5.2.17]
* Psyr_0850: methionine sulfoxide reductase catalytic subunit [K07147; EC 1.8.-.-]
* Psyr_1039: FecR protein [K07165]
* Psyr_2038: fimbrial chaperone protein [K07346]
* Psyr_1133: Fimbrial biogenesis outer membrane usher protein [K07347]
* Psyr_2037: Fimbrial biogenesis outer membrane usher protein [K07347]
* Psyr_5033: PAS/PAC sensor signal transduction histidine kinase [K07636; EC 2.7.13.3]
* Psyr_3708: ATP-binding region, ATPase-like:Histidine kinase, HAMP region:Histidine kinase A, N-terminal [K07637; EC 2.7.13.3]
* Psyr_0259: Osmolarity sensor protein envZ [K07638; EC 2.7.13.3]
* Psyr_3715: ATP-binding region, ATPase-like:Histidine kinase, HAMP region:Histidine kinase A, N-terminal [K07639; EC 2.7.13.3]
* Psyr_2867: ATP-binding region, ATPase-like:Histidine kinase, HAMP region:Histidine kinase A, N-terminal [K07642; EC 2.7.13.3]
* Psyr_1126: Heavy metal sensor kinase [K07644; EC 2.7.13.3]
* Psyr_1498: Heavy metal sensor kinase [K07644; EC 2.7.13.3]
* Psyr_3375: Heavy metal sensor kinase [K07644; EC 2.7.13.3]
* Psyr_4799: Heavy metal sensor kinase [K07644; EC 2.7.13.3]
* Psyr_3512: ATP-binding region, ATPase-like:Histidine kinase, HAMP region:Histidine kinase A, N-terminal [K07645; EC 2.7.13.3]
* Psyr_2050: ATP-binding region, ATPase-like:Histidine kinase A, N-terminal:Osmosensitive K+ channel His kinase sensor:UspA [K07646; EC 2.7.13.3]
* Psyr_3964: ATP-binding region, ATPase-like:Histidine kinase, HAMP region:Histidine kinase A, N-terminal [K07649; EC 2.7.13.3]
* Psyr_5032: two-component system, OmpR family, phosphate regulon response regulator PhoB [K07657]
* Psyr_0258: two-component system, OmpR family, phosphate regulon response regulator OmpR [K07659]
* Psyr_3709: two-component system, OmpR family, response regulator PhoP [K07660]
* Psyr_3716: two-component system, OmpR family, response regulator RstA [K07661]
* Psyr_2868: two-component system, OmpR family, response regulator BaeR [K07664]
* Psyr_1497: Heavy metal response regulator [K07665]
* Psyr_3511: two-component system, OmpR family, response regulator QseB [K07666]
* Psyr_2051: two-component system, OmpR family, KDP operon response regulator KdpE [K07667]
* Psyr_3698: Response regulator receiver:ATP-binding region, ATPase-like:Histidine kinase, HAMP region:Histidine kinase A, N-terminal:Hpt [K07678; EC 2.7.13.3]
* Psyr_1292: multi-sensor hybrid histidine kinase [K07679; EC 2.7.13.3]
* Psyr_2113: multi-sensor hybrid histidine kinase [K07679; EC 2.7.13.3]
* Psyr_1294: two-component system, NarL family, captular synthesis response regulator RcsB [K07687]
* Psyr_2897: two-component system, NarL family, invasion response regulator UvrY [K07689]
* Psyr_4821: PAS/PAC sensor signal transduction histidine kinase [K07708; EC 2.7.13.3]
* Psyr_4822: two-component system, NtrC family, nitrogen regulation response regulator GlnG [K07712]
* Psyr_0831: two-component system, NtrC family, response regulator HydG [K07713]
* Psyr_3965: two-component system, OmpR family, response regulator TctD [K07774]
* Psyr_2483: Acriflavin resistance protein [K07788]
* Psyr_2484: Acriflavin resistance protein [K07789]
* Psyr_3968: Protein of unknown function DUF112 [K07793]
* Psyr_3967: membrane protein TctB, putative [K07794]
* Psyr_3966: Uncharacterized protein UPF0065 [K07795]
* Psyr_2482: Secretion protein HlyD [K07799]
* Psyr_2689: DegT/DnrJ/EryC1/StrS aminotransferase [K07806; EC 2.6.1.87]
* Psyr_0064: Sensory transduction protein kinase AlgZ [K08082; EC 2.7.13.3]
* Psyr_0063: two-component system, LytTR family, response regulator AlgR [K08083]
* Psyr_1880: cytochrome c [K08738]
* Psyr_2170: L-glutamate-binding protein / L-aspartate-binding protein [K10001]
* Psyr_3908: L-aspartate-binding protein / L-glutamate-binding protein [K10001]
* Psyr_3910: L-aspartate ABC transporter membrane protein / L-glutamate ABC transporter membrane protein [K10002]
* Psyr_3909: L-aspartate ABC transporter membrane protein / L-glutamate ABC transporter membrane protein [K10003]
* Psyr_3911: L-aspartate ABC transporter ATP-binding protein / L-glutamate ABC transporter ATP-binding protein [K10004; EC 7.4.2.1]
* Psyr_3994: ATP-binding region, ATPase-like:Histidine kinase A, N-terminal [K10125; EC 2.7.13.3]
* Psyr_4937: ATP-binding region, ATPase-like:Histidine kinase A, N-terminal [K10125; EC 2.7.13.3]
* Psyr_3461: Helix-turn-helix, Fis-type [K10941]
* Psyr_3460: PAS/PAC sensor signal transduction histidine kinase [K10942; EC 2.7.13.3]
* Psyr_3459: Helix-turn-helix, Fis-type [K10943]
* Psyr_3707: Sodium:dicarboxylate symporter [K11103]
* Psyr_0264: Alginate biosynthesis sensor protein KinB [K11383; EC 2.7.13.3]
* Psyr_0263: two-component system, NtrC family, response regulator AlgB [K11384]
* Psyr_1099: two-component system, cell cycle response regulator DivK [K11443]
* Psyr_1309: response regulator receiver modulated diguanylate cyclase [K11444; EC 2.7.7.65]
* Psyr_0900: TRAP-type transport system periplasmic protein [K11688]
* Psyr_0899: TRAP-type transport system small permease protein [K11689]
* Psyr_0898: TRAP-type transport system large permease protein [K11690]
* Psyr_0543: Type I secretion outer membrane protein, TolC [K12340]
* Psyr_0935: Type I secretion outer membrane protein, TolC [K12340]
* Psyr_3077: Type I secretion outer membrane protein, TolC [K12340]
* Psyr_4394: tight adherence protein B [K12510]
* Psyr_4395: tight adherence protein C [K12511]
* Psyr_1305: chemotaxis protein methyltransferase WspC [K13486]
* Psyr_1303: methyl-accepting chemotaxis protein WspA [K13487]
* Psyr_1304: chemotaxis-related protein WspB [K13488]
* Psyr_1306: chemotaxis-related protein WspD [K13489]
* Psyr_1307: two-component system, chemotaxis family, sensor histidine kinase and response regulator WspE [K13490]
* Psyr_1308: Protein-glutamate methylesterase [K13491; EC 3.1.1.61]
* Psyr_1396: Protein of unknown function DUF470:Protein of unknown function DUF471:Protein of unknown function DUF472 [K14205; EC 2.3.2.3]
* Psyr_4231: ATP-binding region, ATPase-like:Histidine kinase A, N-terminal [K15011; EC 2.7.13.3]
* Psyr_4230: two-component system, response regulator RegA [K15012]
* Psyr_3225: Protein-tyrosine kinase [K16692; EC 2.7.10.3]
* Psyr_3912: ATP-binding region, ATPase-like:Histidine kinase A, N-terminal [K17060; EC 2.7.13.3]
* Psyr_3913: two-component system, response regulator AauR [K17061]
* Psyr_0851: methionine sulfoxide reductase heme-binding subunit [K17247]
* Psyr_1400: outer membrane porin [K18093; EC 3.4.21.-]
* Psyr_3612: Response regulator receiver:ATP-binding region, ATPase-like:Histidine kinase A, N-terminal [K20973; EC 2.7.13.3]
* Psyr_2021: Response regulator receiver:ATP-binding region, ATPase-like:Histidine kinase, HAMP region:Histidine kinase A, N-terminal [K20974; EC 2.7.13.3]
* Psyr_3450: histidine phosphotransfer protein HptB [K20976]
* Psyr_3451: two-component system, HptB-dependent secretion and biofilm response regulator [K20977]
* Psyr_3452: HptB-dependent secretion and biofilm anti anti-sigma factor [K20978]
* Psyr_1040: RNA polymerase sigma factor, ECF subfamily [K23514]
* Psyr_4273: Carbon starvation protein CstA [K23676]
* Psyr_3224: Low molecular weight phosphotyrosine protein phosphatase [K25307; EC 3.1.3.48]
* Psyr_4373: PAS [K27076; EC 2.7.13.3]
* Psyr_4376: two-component system, NarL family, response regulator PprB [K27077]
* Psyr_4396: tight adherence protein D [K27079]
* Psyr_4372: tight adherence protein G [K27080]
